De Novo Triacylglycerol Biosynthesis TG(20:1(11Z)/22:5(4Z,7Z,10Z,13Z,16Z)/22:5(4Z,7Z,10Z,13Z,16Z)) (SMP0022891, PW023766)

Organism: Homo sapiens
Category: Metabolic

Description
A triglyceride (TG, triacylglycerol, TAG, or triacylglyceride) is an ester derived from glycerol and three fatty acids. Triglycerides are the main constituents of body fat in humans and other animals, as well as vegetable fat. They are also present in the blood to enable the bidirectional transference of adipose fat and blood glucose from the liver, and are a major component of human skin oils. (Wikipedia) De novo biosynthesis of triglycerides is also known as the phosphatidic acid pathway, and it is mainly associated with the liver and adipose tissue. All membrane-localized enzymes are coloured dark green in the image. First, dihydroxyacetone phosphate (or glycerone phosphate) from glycolysis is used by the cytosolic enzyme glycerol-3-phosphate dehydrogenase [NAD(+)] to synthesize sn-glycerol 3-phosphate. Second, the mitochondrial outer membrane enzyme glycerol-3-phosphate acyltransferase esterifies an acyl-group to the sn-1 position of sn-glycerol 3-phosphate to form 1-acyl-sn-glycerol 3-phosphate (lysophosphatidic acid or LPA). The next three steps are localized to the endoplasmic reticulum membrane. The enzyme 1-acyl-sn-glycerol-3-phosphate acyltransferase converts LPA into phosphatidic acid (1,2-diacyl-sn-glycerol 3-phosphate) by esterifying an acyl-group to the sn-2 position of the glycerol backbone. Next, magnesium-dependent phosphatidate phosphatase catalyzes the conversion of phosphatidic acid into diacylglycerol. Last, the enzyme diacylglycerol O-acyltransferase synthesizes triacylglycerol from diacylglycerol and a fatty acyl-CoA.

Steps
1. NADH + Dihydroxyacetone phosphate + Hydrogen Ion => NAD + Glycerol 3-phosphate; catalyst: Glycerol-3-phosphate dehydrogenase [NAD(+)], cytoplasmic (GPD1)
2. Gondoyl-CoA + Glycerol 3-phosphate => Coenzyme A + LPA(20:1(11Z)/0:0); catalyst: Glycerol-3-phosphate acyltransferase 1, mitochondrial (GPAM)
3. Osbondoyl-CoA + LPA(20:1(11Z)/0:0) => Coenzyme A + PA(20:1(11Z)/22:5(4Z,7Z,10Z,13Z,16Z)); catalyst: 1-acyl-sn-glycerol-3-phosphate acyltransferase alpha (AGPAT1)
4. Water + PA(20:1(11Z)/22:5(4Z,7Z,10Z,13Z,16Z)) => DG(20:1(11Z)/22:5(4Z,7Z,10Z,13Z,16Z)/0:0) + Phosphate; catalyst: Phosphatidate phosphatase LPIN1 (LPIN1)
5. Osbondoyl-CoA + DG(20:1(11Z)/22:5(4Z,7Z,10Z,13Z,16Z)/0:0) => Coenzyme A + TG(20:1(11Z)/22:5(4Z,7Z,10Z,13Z,16Z)/22:5(4Z,7Z,10Z,13Z,16Z)); catalyst: Diacylglycerol O-acyltransferase 1 (DGAT1)

Linked pathways
Glycolysis via Dihydroxyacetone phosphate

Proteins
Glycerol-3-phosphate acyltransferase 1, mitochondrial (GPAM, Q9HCL2); Glycerol-3-phosphate dehydrogenase [NAD(+)], cytoplasmic (GPD1, P21695); 1-acyl-sn-glycerol-3-phosphate acyltransferase alpha (AGPAT1, Q99943); Diacylglycerol O-acyltransferase 1 (DGAT1, O75907); Phosphatidate phosphatase LPIN1 (LPIN1, Q14693)

Metabolites
Coenzyme A; DG(20:1(11Z)/22:5(4Z,7Z,10Z,13Z,16Z)/0:0); Dihydroxyacetone phosphate; Glycerol 3-phosphate; Gondoyl-CoA; Hydrogen Ion; LPA(20:1(11Z)/0:0); NAD; NADH; Osbondoyl-CoA; PA(20:1(11Z)/22:5(4Z,7Z,10Z,13Z,16Z)); Phosphate; TG(20:1(11Z)/22:5(4Z,7Z,10Z,13Z,16Z)/22:5(4Z,7Z,10Z,13Z,16Z)); Water

References
PMID 18238778, PMID 21873652, PMID 16214399, PMID 8944226, PMID 24549054, PMID 7772607, PMID 14702039, PMID 17974005